One subsystem of Path2Models BMID000000141192, a genome-scale metabolic model of Lactobacillus casei (strain Zhang): 9 reactions and 10 genes.
The model assigns no subsystems; reactions are grouped by the KEGG pathway of their KEGG reaction, so a group may be only a fragment of its pathway. Arrows are two-way because the pipeline did not curate directions.

- H(+) + 6-O-phosphono-D-glucono-1,5-lactone + NADPH <=> NADP(+) + beta-D-glucose 6-phosphate(2-) in the intracellular. D-glucose-6-phosphate:NADP+ 1-oxidoreductase (EC 1.1.1.49), encoded by LCAZH_0721.
- CO(2) + D-ribulose 5-phosphate(2-) + NADPH <=> 6-phosphonatooxy-D-gluconate + NADP(+) in the intracellular. 6-phospho-D-gluconate:NADP+ 2-oxidoreductase (decarboxylating) (EC 1.1.1.-, 1.1.1.44), encoded by LCAZH_0262 or LCAZH_1670.
- H(+) + glutathione disulfide(2-) + NADPH <=> NADP(+) + 2 glutathione in the intracellular. glutathione:NADP+ oxidoreductase (EC 1.6.4.2, 1.8.1.7), encoded by LCAZH_2147 or LCAZH_2595.
- hydrogen peroxide + 2 glutathione <=> glutathione disulfide(2-) + 2 H2O in the intracellular. glutathione:hydrogen-peroxide oxidoreductase (EC 1.11.1.9), encoded by LCAZH_0836.
- hexyl group + R-S-Glutathione <=> glutathione + RX in the intracellular. RX:glutathione R-transferase (EC 2.5.1.18), encoded by LCAZH_1208.
- H(+) + L-ornithinium(1+) <=> putrescine + CO(2) in the intracellular. L-ornithine carboxy-lyase (putrescine-forming) (EC 4.1.1.17), encoded by LCAZH_1644.
- H2O + R-S-Cysteinylglycine <=> S-alkyl-L-cysteine + glycine in the intracellular. R04951 (EC 3.4.11.1, 3.4.11.2, 3.4.11.23, 3.4.13.-), encoded by LCAZH_0499.
- H2O + L-cysteinylglycine <=> glycine + L-cysteine zwitterion in the intracellular. L-cysteinylglycine dipeptidase (EC 3.4.11.1, 3.4.11.2, 3.4.11.23, 3.4.13.-, 3.4.13.18, 3.4.13.3), encoded by LCAZH_0499.
- H(+) + L-gamma-glutamyl-L-cysteinate(1-) + ADP + phosphate <=> ATP + L-cysteine zwitterion + L-glutamate in the intracellular. L-glutamate:L-cysteine gamma-ligase (ADP-forming) (EC 6.3.2.2), encoded by LCAZH_1184.

Genes: LCAZH_0262, LCAZH_1670, LCAZH_0721, LCAZH_1644, LCAZH_0499, LCAZH_0836, LCAZH_1184, LCAZH_1208, LCAZH_2147, LCAZH_2595

Subsystem: Glutathione metabolism